ROS detoxification in Salmonella enterica subsp enterica serovar Agona str SH11G1113
Subsystem of AGORA2 Salmonella enterica subsp enterica serovar Agona str SH11G1113, a genome-scale metabolic model of Salmonella enterica subsp enterica serovar Agona str SH11G1113, version 2.01. It holds 3 reactions and 10 genes.

1. Superoxide Dismutase, EC 1.15.1.1
   2 H+ + 2 superoxide → Hydrogen peroxide + O2  (cytosol)
   Genes: F434_RS35530 or (WP_000007294.1 or F434_RS37335) or F434_RS37290 or WP_000122632.1

2. hydrogen peroxide reductase (thioredoxin), EC 1.11.1.7
   Hydrogen peroxide + Reduced thioredoxin → 2 H2O + Oxidized thioredoxin  (cytosol)
   Genes: F434_RS32060 or F434_RS26605

3. Hydrogen-Peroxide:Hydrogen-Peroxide Oxidoreductase Ec:1.11.1.6
   2 Hydrogen peroxide → 2 H2O + O2  (cytosol)
   Genes: (F434_RS38745 or F434_RS43730 or WP_000019105.1) or (F434_RS43730 or WP_000019105.1 or F434_RS38745)

Genes: F434_RS35530, WP_000007294.1, F434_RS37335, F434_RS37290, WP_000122632.1, F434_RS32060, F434_RS26605, F434_RS38745, F434_RS43730, WP_000019105.1